One subsystem of Path2Models BMID000000141651, a genome-scale metabolic model of Wigglesworthia glossinidia endosymbiont of Glossina morsitans morsitans (Yale colony): 5 reactions and 8 genes.
The model assigns no subsystems; reactions are grouped by the KEGG pathway of their KEGG reaction, so a group may be only a fragment of its pathway. Arrows are two-way because the pipeline did not curate directions.

1. alpha-D-Glucose 6-phosphate ketol-isomerase, EC 5.3.1.9
   beta-D-fructofuranose 6-phosphate(2-) ⇌ alpha-D-glucose 6-phosphate(2-)  (intracellular)
   Genes: WIGMOR_0144 or MetaCyc_GJU3_144_MONOMER

2. alpha-D-Glucose 1-phosphate 1,6-phosphomutase, EC 5.4.2.10, 5.4.2.2, 5.4.2.5, 5.4.2.6, 5.4.2.8
   alpha-D-glucose 6-phosphate(2-) ⇌ alpha-D-glucose 1-phosphate(2-)  (intracellular)
   Genes: WIGMOR_0337 or MetaCyc_GJU3_338_MONOMER

3. UTP:alpha-D-glucose-1-phosphate uridylyltransferase, EC 2.7.7.9
   H(+) + diphosphate(3-) + UDP-D-glucose(2-) ⇌ H(+) + UTP (3-) + alpha-D-glucose 1-phosphate(2-)  (intracellular)
   Genes: WIGMOR_0397 or MetaCyc_GJU3_398_MONOMER

4. UDP-glucose:NAD+ 6-oxidoreductase, EC 1.1.1.22
   H2O + UDP-D-glucose(2-) + 2 NAD(+) ⇌ 3 H(+) + 2 NADH(2-) + UDP-alpha-D-glucuronate(3-)  (intracellular)
   Genes: WIGMOR_0398 or MetaCyc_GJU3_399_MONOMER

5. beta-D-Glucose 1-phosphate 1,6-phosphomutase, EC 5.4.2.6
   beta-D-glucose 1-phosphate(2-) ⇌ beta-D-glucose 6-phosphate(2-)  (intracellular)

Subsystem: Starch and sucrose metabolism